Organism: Escherichia coli
Category: Metabolic

Summary
Phospholipids are membrane components in E. coli. The major phospholipids of E. coli are phosphatidylethanolamine, phosphatidylglycerol and cardiolipin. All phospholipids contain sn-glycerol-3-phosphate esterified with fatty acids at the sn-1 and sn-2 positions. The reaction starts from a glycerone phosphate (dihydroxyacetone phosphate) produced in glycolysis. The glycerone phosphate is transformed to a sn-glycerol 3-phosphate (glycerol 3 phosphate) by NADPH driven glycerol-3-phosphate dehydrogenase. Sn-glycerol 3-phosphate is transformed to a 1-acyl-sn-glycerol 3-phosphate(1-oleyl-2-lyso-phosphatidate , 1-palmitoylglycerol 3-phosphate , 1-stearoyl-sn-glycerol 3-phosphate). This can be achieve by a sn-glycerol-3-phosphate 1-0-acyltransferase that interacts either with a long-chain acyl-CoA or with an acyl-[acp]. The 1-acyl-sn-glycerol 3-phosphate is transformed into a 1,2-diacyl-sn-glycerol 3-phosphate through a 1-acylglycerol-3-phosphate O-acyltransferase. This compound is then converted into a CPD-diacylglycerol through a CTP (phosphatidate cytididyltransferase. CPD-diacylglycerol can be transformed either to a L-1-phosphatidylserine or a L-1-phosphatidylglycerol-phosphate through a phosphatidylserine synthase or a phosphatidylglycerophosphate synthase respectively. The L-1-phosphatidylserine transforms into L-1-phosphatidylethanolamine through a phosphatidylserine decarboxylase, o the other hand L-1-phosphatidylglycerol-phosphate gets transformed into a L-1-phosphatidyl-glycerol through a phosphatidylglycerophosphatase. These 2 products combines produce a cardiolipin and a ethanolamine. The L-1 phosphatidyl-glycerol can also interact with cardiolipin synthase resulting in a glycerol and a cardiolipin.

References
PMID 26443744

Pathway: Phospholipid Biosynthesis CL(10:0/16:1(11Z)/16:1(11Z)/26:1(11Z)) (PW756911)